Penicillin and cephalosporin biosynthesis in Akkermansia muciniphila (strain ATCC BAA-835)
Subsystem of Path2Models BMID000000140891, a genome-scale metabolic model of Akkermansia muciniphila (strain ATCC BAA-835). It holds 1 reaction and 1 gene.
The model assigns no subsystems; reactions are grouped by the KEGG pathway of their KEGG reaction, so a group may be only a fragment of its pathway. Arrows are two-way because the pipeline did not curate directions.

- H2O + penicillin <-> penicilloic acid in the intracellular. Penicillin hydrolase (EC 3.5.2.6), encoded by Amuc_0183.